Path2Models BMID000000141933: Lysine degradation
Organism: Escherichia coli O17:K52:H18 (strain UMN026 / ExPEC)
11 reactions and 13 genes.
The model assigns no subsystems; reactions are grouped by the KEGG pathway of their KEGG reaction, so a group may be only a fragment of its pathway. Arrows are two-way because the pipeline did not curate directions.

reaction | equation | compartment | EC | gene rule | PMID
MNXR2899_i: (S)-3-Hydroxybutanoyl-CoA:NAD+ oxidoreductase | H(+) + NADH(2-) + acetoacetyl-CoA(4-) ⇌ (S)-3-hydroxybutanoyl-CoA(4-) + NAD(+) | intracellular | 1.1.1.157, 1.1.1.211, 1.1.1.35 | ECUMN_2680 or ECUMN_4370 | -
MNXR1863_i: (S)-3-Hydroxybutanoyl-CoA hydro-lyase | H2O + crotonoyl-CoA(4-) ⇌ (S)-3-hydroxybutanoyl-CoA(4-) | intracellular | 4.2.1.-, 4.2.1.116, 4.2.1.17, 4.2.1.55 | ECUMN_2680 or ECUMN_4370 | -
MNXR410_i: Butanoyl-CoA:(acceptor) 2,3-oxidoreductase | H(+) + NADH(2-) + crotonoyl-CoA(4-) ⇌ butanoyl-CoA + NAD(+) | intracellular | 1.3.1.44, 1.3.8.1, 1.3.99.2 | ECUMN_0242 | -
MNXR341_i: Acetyl-CoA:acetyl-CoA C-acetyltransferase | CoA + acetoacetyl-CoA(4-) ⇌ 2 acetyl-CoA(4-) | intracellular | 2.3.1.16, 2.3.1.9 | ECUMN_2562 or ECUMN_3172 | -
MNXR7738_i: Acetyl-CoA:N6-hydroxy-L-lysine 6-acetyltransferase | CoA + N(6)-acetyl-N(6)-hydroxy-L-lysine zwitterion ⇌ acetyl-CoA(4-) + N(6)-hydroxy-L-lysine zwitterion | intracellular | 2.3.1.102 | ECUMN_3374 | -
MNXR6565_i: L-lysine,NADPH:oxygen oxidoreductase (6-hydroxylating) | H2O + N(6)-hydroxy-L-lysine zwitterion + NADP(+) ⇌ dioxygen + NADPH + L-lysinium(1+) | intracellular | 1.14.13.59 | ECUMN_3372 | -
MNXR3346_i: L-lysine carboxy-lyase (cadaverine-forming) | H(+) + L-lysinium(1+) ⇌ CO(2) + cadaverine | intracellular | 4.1.1.18 | ECUMN_0183 or ECUMN_4665 | -
MNXR48472_i: 2-Oxoadipate:lipoamde 2-oxidoreductase(decarboxylating and acceptor-succinylating) | 2 H(+) + 2-oxoadipate(2-) + Enzyme N6-(lipoyl)lysine ⇌ CO(2) + [Dihydrolipoyllysine-residue succinyltransferase] S-glutaryldihydrolipoyllysine | intracellular | 1.2.4.2 | ECUMN_0803 | -
MNXR15077_i: Glutaryl-CoA:dihydrolipoamide S-succinyltransferase | dihydrolipoylprotein + glutaryl-CoA(5-) ⇌ CoA + [Dihydrolipoyllysine-residue succinyltransferase] S-glutaryldihydrolipoyllysine | intracellular | 2.3.1.61 | ECUMN_0804 | -
MNXR61345_i: N2-citryl-N6-acetyl-N6-hydroxy-L-lysine:N6-acetyl-N6-hydroxy-L-lysine ligase (AMP-forming) | H(+) + diphosphate(3-) + AMP + aerobactin ⇌ N(6)-acetyl-N(6)-hydroxy-L-lysine zwitterion + ATP + N(2)-citryl-N(6)-acetyl-N(6)-hydroxylysine | intracellular | 6.3.2.39 | ECUMN_3373 | -
MNXR61344_i: citrate:N6-acetyl-N6-hydroxy-L-lysine ligase (AMP-forming) | H(+) + diphosphate(3-) + AMP + N(2)-citryl-N(6)-acetyl-N(6)-hydroxylysine ⇌ citrate + N(6)-acetyl-N(6)-hydroxy-L-lysine zwitterion + ATP | intracellular | 6.3.2.38 | ECUMN_3375 | -

Genes: ECUMN_2680, ECUMN_4370, ECUMN_2562, ECUMN_3172, ECUMN_0803, ECUMN_0183, ECUMN_4665, ECUMN_3375, ECUMN_3374, ECUMN_3372, ECUMN_0804, ECUMN_3373, ECUMN_0242